One subsystem of AGORA2 Salmonella enterica subsp enterica serovar Montevideo str LQC 10, a genome-scale metabolic model of Salmonella enterica subsp enterica serovar Montevideo str LQC 10, version 2.01: 16 reactions and 21 genes.

1. ATP:2-deoxy-5-hydroxymethylcytidine-5-diphosphate phosphotransferase
   2-Deoxy-5-hydroxymethylcytidine-5-diphosphate + ATP ⇌ 2-Deoxy-5-hydroxymethylcytidine-5-triphosphate + ADP  (cytosol)
   Genes: WP_000963846.1

2. Cytosine Deaminase, EC 3.5.4.1
   cytosine + H2O + H+ → Ammonium + uracil  (cytosol)
   Genes: SEEM010_RS29295 or WP_001180672.1

3. Pyrimidine-Nucleoside Phosphorylase (Uracil), EC 2.4.2.2, 2.4.2.3
   phosphate + Uridine ⇌ alpha-D-Ribose 1-phosphate + uracil  (cytosol)
   Genes: WP_001182428.1 or SEEM010_RS37120 or WP_000045169.1

4. dCTP aminohydrolase (dUMP-forming)
   dCTP + 2 H2O → dUMP + Ammonium + Diphosphate  (cytosol)
   Genes: WP_000553526.1 or SEEM010_RS38175

5. 5-Nucleotidase (dUMP), EC 3.1.3.5, 3.1.3.89
   dUMP + H2O → Deoxyuridine + phosphate  (cytosol)
   Genes: (SEEM010_RS28630 or SEEM010_RS26825 or SEEM010_RS36625) or SEEM010_RS39605

6. Dihydropyrimidinase (5, 6-Dihydrouracil), EC 3.5.2.2
   5,6-dihydrouracil + H2O → N-carbamoyl-beta-alaninate + H+  (cytosol)
   Genes: SEEM010_RS41850

7. Dihydropyrimidinase (Dihydrothymine), EC 3.5.2.2
   5,6-dihydrothymine + H2O → 3-Ureidoisobutyrate + H+  (cytosol)
   Genes: SEEM010_RS41850

8. DUTP Diphosphatase, EC 3.6.1.-, 3.6.1.23, 3.6.1.9
   dUTP + H2O → dUMP + H+ + Diphosphate  (cytosol)
   Genes: (SEEM010_RS23665 or WP_000976078.1) or (WP_001281933.1 or SEEM010_RS30110 or WP_001531378.1)

9. 5-Methylcytosine aminohydrolase, EC 3.5.4.1
   5-Methylcytosine + H2O + H+ → Ammonium + Thymine  (cytosol)
   Genes: WP_001180672.1 or SEEM010_RS29295

10. Thymidine Phosphorylase, EC 2.4.2.2, 2.4.2.4
   phosphate + Thymidine ⇌ 2-Deoxy-D-ribose 1-phosphate + Thymine  (cytosol)
   Genes: SEEM010_RS26535 or WP_000477795.1

11. 5-Nucleotidase (UMP), EC 3.1.3.5
   H2O + UMP → phosphate + Uridine  (cytosol)
   Genes: SEEM010_RS36625 or SEEM010_RS28630 or SEEM010_RS26825

12. 5-Nucleotidase (dCMP), EC 3.1.3.5, 3.1.3.89
   dCMP + H2O → Deoxycytidine + phosphate  (cytosol)
   Genes: SEEM010_RS36625 or SEEM010_RS28630 or SEEM010_RS26825

13. Deoxycytidine Deaminase, EC 3.5.4.5
   Deoxycytidine + H2O + H+ → Deoxyuridine + Ammonium  (cytosol)
   Genes: (WP_000553526.1 or SEEM010_RS38175) or SEEM010_RS28865

14. 5-Nucleotidase (CMP), EC 3.1.3.5, 3.1.3.91
   CMP + H2O → Cytidine + phosphate  (cytosol)
   Genes: SEEM010_RS28630 or SEEM010_RS26825 or SEEM010_RS36625

15. Cytidine Deaminase, EC 3.5.4.5
   Cytidine + H2O + H+ → Ammonium + Uridine  (cytosol)
   Genes: (SEEM010_RS38175 or WP_000553526.1) or SEEM010_RS28865

16. 5-Nucleotidase (dTMP), EC 3.1.3.35, 3.1.3.5, 3.1.3.89
   dTMP + H2O → phosphate + Thymidine  (cytosol)
   Genes: SEEM010_RS36625 or SEEM010_RS28630 or SEEM010_RS26825

Subsystem: Pyrimidine catabolism